Rhizobium_leguminosarum_2A1_SEED_model (elenagasl/regolith-fertilization-models): genome-scale metabolic model of Rhizobium leguminosarum
File rhizobium_v2 (1).sbml in the GitHub repository elenagasl/regolith-fertilization-models.

The model has 1652 reactions, 1833 metabolites and 1233 genes. Metabolites by compartment: cytosol_0 1635, extracellular_0 198.
The model file names no subsystems; reactions are grouped by the subsystem or pathway that their identifiers have in BiGG, VMH, KEGG or MetaCyc, so a group may be only a fragment of its pathway.

Subsystems (reactions, genes):
- Reactions with no subsystem: 412, 391
- Transport: 113, 164
- Exchange and demand reactions: 101, 0
- Purine metabolism: 65, 92
- Pyrimidine metabolism: 48, 46
- Glycine, serine and threonine metabolism: 33, 73
- Arginine and proline metabolism: 30, 56
- Porphyrin and chlorophyll metabolism: 28, 18
- Fatty acid biosynthesis: 24, 22
- Valine, leucine and isoleucine degradation: 23, 25
- Glycolysis / Gluconeogenesis: 23, 54
- Cysteine and methionine metabolism: 21, 32
- Phenylalanine, tyrosine and tryptophan biosynthesis: 21, 25
- Fatty acid elongation: 20, 11
- Histidine metabolism: 19, 35
- Pentose phosphate pathway: 19, 42
- Pentose and glucuronate interconversions: 18, 29
- Glyoxylate and dicarboxylate metabolism: 18, 32
- Amino sugar and nucleotide sugar metabolism: 18, 35
- Lipopolysaccharide biosynthesis: 18, 11
- Alanine, aspartate and glutamate metabolism: 17, 38
- Nicotinate and nicotinamide metabolism: 16, 17
- Terpenoid backbone biosynthesis: 15, 16
- Fructose and mannose metabolism: 14, 21
- Folate biosynthesis: 13, 17
- Benzoate degradation: 13, 19
- Starch and sucrose metabolism: 13, 18
- Vitamin B6 metabolism: 13, 16
- Biosynthesis of unsaturated fatty acids: 13, 3
- Pantothenate and CoA biosynthesis: 12, 13
- Naphthalene degradation: 12, 17
- Pyruvate metabolism: 12, 25
- Citrate cycle (TCA cycle): 11, 15
- Galactose metabolism: 11, 25
- One carbon pool by folate: 11, 12
- Ubiquinone and other terpenoid-quinone biosynthesis: 11, 25
- Tyrosine metabolism: 10, 19
- Valine, leucine and isoleucine biosynthesis: 10, 12
- Lysine biosynthesis: 10, 9
- Inositol phosphate metabolism: 10, 13
- Glutathione metabolism: 9, 19
- Propanoate metabolism: 9, 11
- Primary bile acid biosynthesis: 9, 4
- Glycerophospholipid metabolism: 9, 17
- Streptomycin biosynthesis: 8, 20
- beta-Alanine metabolism: 8, 22
- Riboflavin metabolism: 8, 11
- Phenylalanine metabolism: 8, 15
- Ascorbate and aldarate metabolism: 8, 12
- Lysine degradation: 8, 7
- Phenylpropanoid biosynthesis: 8, 6
- Peptidoglycan biosynthesis: 7, 5
- Chlorocyclohexane and chlorobenzene degradation: 7, 4
- Thiamine metabolism: 7, 10
- Steroid hormone biosynthesis: 7, 2
- Fatty Acid Degradation: 7, 25
- Anthocyanin biosynthesis: 6, 1
- Limonene and pinene degradation: 5, 6
- Carotenoid biosynthesis: 5, 2
- Xylene degradation: 5, 1
- Tryptophan metabolism: 5, 6
- Sphingolipid metabolism: 4, 8
- Ether lipid metabolism: 4, 2
- Polycyclic aromatic hydrocarbon degradation: 4, 4
- Fluorobenzoate degradation: 4, 2
- Geraniol degradation: 4, 3
- Steroid biosynthesis: 4, 6
- D-Glutamine and D-glutamate metabolism: 4, 3
- Isoquinoline alkaloid biosynthesis: 4, 2
- Toluene degradation: 4, 4
- Glycerolipid metabolism: 4, 31
- Methane metabolism: 3, 6
- alpha-Linolenic acid metabolism: 3, 1
- Nitrogen metabolism: 3, 5
- Taurine and hypotaurine metabolism: 3, 3
- Butanoate metabolism: 3, 8
- Cyanoamino acid metabolism: 3, 10
- Flavone and flavonol biosynthesis: 3, 2
- Carbon fixation in photosynthetic organisms: 3, 7
- Polyketide sugar unit biosynthesis: 3, 5
- Aminobenzoate degradation: 3, 7
- D-Alanine metabolism: 3, 4
- Dioxin degradation: 3, 1
- L-idonate degradation: 3, 4
- Chloroalkane and chloroalkene degradation: 3, 41
- Drug metabolism - cytochrome P450: 3, 13
- Synthesis and degradation of ketone bodies: 3, 8
- Caprolactam degradation: 2, 2
- glycerol-3-phosphate to cytochrome bo oxidase electron transfer: 2, 1
- Styrene degradation: 2, 4
- Phosphonate and phosphinate metabolism: 2, 2
- Carbon fixation pathways in prokaryotes: 2, 6
- Monoterpenoid biosynthesis: 2, 2
- catechol degradation to beta-ketoadipate: 2, 2
- Arachidonic acid metabolism: 2, 1
- Biotin metabolism: 2, 3
- D-Arginine and D-ornithine metabolism: 2, 1
- superpathway of chorismate metabolism: 2, 5
- Retinol metabolism: 2, 14
- 4-hydroxyphenylacetate degradation: 2, 1
- adenosylcobalamin biosynthesis II (aerobic): 2, 2
- aerobic respiration I (cytochrome c): 2, 6
- Sulfur metabolism: 2, 2
- Glycosphingolipid biosynthesis - ganglio series: 2, 7
- Zeatin biosynthesis: 2, 1
- long-chain fatty acid activation: 2, 4
- Drug metabolism - other enzymes: 2, 2
- Lipid A-core biosynthesis (E. coli K-12): 2, 0
- Biosynthesis of siderophore group nonribosomal peptides: 1, 3
- thiocyanate degradation II: 1, 2
- superpathway of purines degradation in plants: 1, 1
- homospermidine biosynthesis: 1, 1
- superpathway of (Kdo)2-lipid A biosynthesis: 1, 1
- (aminomethyl)phosphonate degradation: 1, 1
- Tropane, piperidine and pyridine alkaloid biosynthesis: 1, 1
- anaerobic aromatic compound degradation (Thauera aromatica): 1, 2
- 2-deoxy-D-glucose 6-phosphate degradation: 1, 1
- pyruvate fermentation to opines: 1, 4
- 2-O-alpha-mannosyl-D-glycerate degradation: 1, 1
- Flavonoid biosynthesis: 1, 1
- poly(ribitol phosphate) wall teichoic acid biosynthesis I (B. subtilis): 1, 1
- fructan biosynthesis: 1, 1
- citrate lyase activation: 1, 1
- Butirosin and neomycin biosynthesis: 1, 1
- Clavulanic acid biosynthesis: 1, 1
- acetyl-CoA fermentation to butanoate II: 1, 1
- succinoglycan biosynthesis: 1, 4
- Indole alkaloid biosynthesis: 1, 3
- Selenocompound metabolism: 1, 1
- superoxide radicals degradation: 1, 2
- choline-O-sulfate degradation: 1, 1
- rubber biosynthesis: 1, 1
- sophoraflavanone G biosynthesis: 1, 1
- gallate degradation II: 1, 1
- glycerol degradation V: 1, 4
- formaldehyde oxidation II (glutathione-dependent): 1, 3
- heterolactic fermentation: 1, 2
- superpathway of phospholipid biosynthesis II (plants): 1, 1
- ATP biosynthesis: 1, 6
- Isoflavonoid biosynthesis: 1, 1
- Ethylbenzene degradation: 1, 1
- L-carnitine degradation II: 1, 1
- lactose degradation II: 1, 6
- L-carnitine degradation I: 1, 1
- Metabolism of xenobiotics by cytochrome P450: 1, 13
- L-methionine salvage from L-homocysteine: 1, 1
- pyruvate fermentation to hexanol (engineered): 1, 1
- L-lysine biosynthesis V: 1, 2
- Sesquiterpenoid and triterpenoid biosynthesis: 1, 1
- Atrazine degradation: 1, 2
- superpathway of cytosolic glycolysis (plants), pyruvate dehydrogenase and TCA cycle: 1, 3
- trehalose biosynthesis I: 1, 1
- Bisphenol degradation: 1, 1
- 1,5-anhydrofructose degradation: 1, 1
- C5-Branched dibasic acid metabolism: 1, 2
- pentose phosphate pathway (oxidative branch) I: 1, 2
- sorbitol biosynthesis II: 1, 3
- 2'-deoxymugineic acid phytosiderophore biosynthesis: 1, 1

Biomass reaction GramNegativeBiomass auto biomass: 0.127801 L-Methionine + 0.00309647 Pyridoxal phosphate + 0.00309647 GSH + 0.0125701 TTP + 0.0250106 Bactoprenyl diphosphate + 0.200831 L-Asparagine + 0.00309647 10-Formyltetrahydrofolate + 0.352233 L-Valine + 0.375389 L-Leucine + 0.00309647 Tetrahydrofolate + 0.00309647 Riboflavin + 0.0125701 dATP + DNA replication + 0.120677 L-Tyrosine + 0.246697 L-Arginine + 35.5403 H2O + 0.010648 Dianteisoheptadecanoylphosphatidylglycerol + 0.00309647 Mn2+ + 0.0841036 CTP + 0.50987 Glycine + 0.00309647 ACP + 0.211073 L-Threonine + 0.00309647 NAD + 0.00309647 Calomide + 0.0472019 L-Tryptophan + 0.00309647 2-Demethylmenaquinone 8 + 0.00309647 Putrescine + 0.00309647 Ubiquinone-8 + 0.00309647 FAD + 0.00309647 Cl- + 0.285438 L-Lysine + 0.219088 L-Glutamate + 0.00309647 S-Adenosyl-L-methionine + 0.0792636 L-Histidine + 0.0250106 core oligosaccharide lipid A + Protein biosynthesis + 0.00309647 Sulfate + 0.010648 Diisoheptadecanoylphosphatidylglycerol + 0.00309647 Co2+ + 0.010648 Stearoylcardiolipin (B. subtilis) + 0.0194677 dCTP + 0.0250106 Peptidoglycan polymer (n subunits) + 0.00309647 Ca2+ + 0.00309647 fe3 + RNA transcription + 0.010648 phosphatidylethanolamine dioctadecanoyl + 0.00309647 Siroheme + 0.219088 L-Glutamine + 0.0761465 L-Cysteine + 0.00309647 NADP + 0.010648 Phosphatidylglycerol dioctadecanoyl + 0.010648 Diisoheptadecanoylphosphatidylethanolamine + 0.00309647 TPP + 0.00309647 Mg + 0.427934 L-Alanine + 0.00309647 5-Methyltetrahydrofolate + 0.184355 L-Proline + 0.00309647 Cu2+ + 0.010648 Anteisoheptadecanoylcardiolipin (B. subtilis) + 0.00309647 CoA + 0.00309647 K+ + 0.200831 L-Aspartate + 0.0194677 dGTP + 0.135407 GTP + 0.0908319 UTP + 0.00309647 Spermidine + 40.1102 ATP + 0.010648 Dianteisoheptadecanoylphosphatidylethanolamine + 0.00309647 Zn2+ + 0.00309647 Menaquinone 8 + 0.241799 L-Isoleucine + 0.00309647 Fe2+ + 0.00309647 Heme + 0.154519 L-Phenylalanine + 0.179456 L-Serine + 0.010648 Isoheptadecanoylcardiolipin (B. subtilis) => 0.0250106 Peptidoglycan polymer (n-1 subunits) + 39.9969 Phosphate + 40 ADP + 40 H+ + Biomass + 0.484594 PPi + 0.00309647 Cobinamide + 0.00309647 apo-ACP + 0.00309647 Dimethylbenzimidazole